One subsystem of AGORA2 Escherichia coli DEC3B, a genome-scale metabolic model of Escherichia coli DEC3B, version 2.01: 3 reactions and 2 genes.

- Coenzyme A + 3-Oxoadipyl-CoA => Acetyl-CoA + Succinyl-CoA in the cytosol. 3-oxoadipyl-CoA thiolase (EC 2.3.1.174), no gene assigned.
- cis-1,2-dihydroxycyclohexa-3,5-diene-1-carboxylate + Nicotinamide adenine dinucleotide => Catechol + Carbon dioxide + proton + Nicotinamide adenine dinucleotide - reduced in the cytosol. 1,2-dihydrodihydroxybenzoate dehydrogenase (EC 1.3.1.25), encoded by WP_000347633.1.
- Benzoylformate + proton <=> Benzaldehyde + Carbon dioxide in the cytosol. benzoylformate carboxy-lyase, encoded by BE79_RS13830.

Genes: WP_000347633.1, BE79_RS13830

Subsystem: Benzoate degradation